Path2Models BMID000000141616: Tropane, piperidine and pyridine alkaloid biosynthesis
Organism: Flavobacterium psychrophilum (strain JIP02/86 / ATCC 49511)
2 reactions and 3 genes.
The model assigns no subsystems; reactions are grouped by the KEGG pathway of their KEGG reaction, so a group may be only a fragment of its pathway. Arrows are two-way because the pipeline did not curate directions.

1. L-Phenylalanine:2-oxoglutarate aminotransferase (MNXR32168_i), EC 2.6.1.1, 2.6.1.24, 2.6.1.42, 2.6.1.5, 2.6.1.57, 2.6.1.58, 2.6.1.60, 2.6.1.7, 2.6.1.9
   2-oxoglutarate + L-phenylalanine <=> keto-phenylpyruvate + L-glutamate  (intracellular)
   Genes: FP0958 or FP0412 or FP1696

2. L-phenylalanine:pyruvate aminotransferase (MNXR8072_i), EC 2.6.1.58
   pyruvate + L-phenylalanine <=> keto-phenylpyruvate + L-alanine zwitterion  (intracellular)
   Genes: FP0412 or FP0958 or FP1696